One subsystem of AGORA2 Clostridium sp ATCC BAA 442, a genome-scale metabolic model of Clostridium sp ATCC BAA 442, version 2.01: 3 reactions and 8 genes.

reaction | equation | compartment | EC | gene rule | PMID
Acetyl Coenzyme A C-Acetyltransferase | 2 Acetyl-CoA <-> Acetoacetyl-CoA + CoA | cytosol | 2.3.1.9 | (HMPREF0239_RS02165 or HMPREF0239_RS10600 or HMPREF0239_RS02585 or HMPREF0239_RS12295 or HMPREF0239_RS10760) or (HMPREF0239_RS02585 or HMPREF0239_RS02165 or HMPREF0239_RS10600 or HMPREF0239_RS10760 or HMPREF0239_RS12295) | -
N-Formyl-L-Kynurenine Amidohydrolase | N-formyl-L-kynurenine + H2O -> L-kynurenine + Formate + H+ | cytosol | 3.5.1.9 | HMPREF0239_RS19035 or HMPREF0239_RS12315 | -
Tryptophanase (L-tryptophan) irreversible | H2O + L-tryptophan -> Indole + Ammonium + Pyruvate | cytosol | - | HMPREF0239_RS19735 | -

Genes: HMPREF0239_RS02165, HMPREF0239_RS10600, HMPREF0239_RS02585, HMPREF0239_RS12295, HMPREF0239_RS10760, HMPREF0239_RS19035, HMPREF0239_RS12315, HMPREF0239_RS19735

Subsystem: Tryptophan metabolism